One subsystem of AGORA2 Lactococcus garvieae Tac2, a genome-scale metabolic model of Lactococcus garvieae Tac2, version 2.01: 3 reactions and 7 genes.
Reactions are grouped by the subsystem they have in other AGORA2 strains.

- 4-Aminobutanal + H2O + NAD+ → 4-Aminobutanoate + 2 H+ + NADH in the cytoplasm. Aminobutyraldehyde Dehydrogenase (EC 1.2.1.-, 1.2.1.19, 1.2.1.3), encoded by C268_RS0108065 or WP_017370978.1.
- beta-Alanopine + H2O + NAD+ ⇌ beta-alanine + H+ + NADH + Pyruvate in the cytoplasm. N-(D-1-carboxyethyl)-beta-alanine:NAD+ oxidoreductase(beta-alanine-forming), encoded by C268_RS0109165 or I6G86_RS06640 [WP_004257094.1] or C268_RS0106615.
- H2O + N-Acetyl-beta-alanine ⇌ Acetate + beta-alanine in the cytoplasm. N-Acetyl-beta-alanine amidohydrolase, encoded by C268_RS0104440 or WP_004258352.1.

Subsystem: Beta-alanine metabolism